Arginine biosynthesis - Lysinibacillus sp. OF-1
KEGG pathway lyo00220
Organism: Lysinibacillus sp. OF-1 (Prokaryotes > Bacteria > Bacilli > Lysinibacillus)
Genes are placed on KEGG's reference pathway by orthology. The organism may not use every step.
Only part of this genome's gene assignments is listed here.
Class: Metabolism > Amino acid metabolism

## Ornithine biosynthesis, glutamate => ornithine (module M00028, complete in this genome)
Step 1: L-Glutamate => N-Acetyl-L-glutamate. Reaction R00259.
Step 2: N-Acetyl-L-glutamate => N-Acetyl-L-glutamate 5-phosphate. ATP + N-Acetyl-L-glutamate <=> ADP + N-Acetyl-L-glutamate 5-phosphate (R02649, EC 2.7.2.8). Catalysed by acetylglutamate kinase: argB (NV349_17135).
Step 3: N-Acetyl-L-glutamate 5-phosphate => N-Acetyl-L-glutamate 5-semialdehyde. N-Acetyl-L-glutamate 5-semialdehyde + Orthophosphate + NADP+ <=> N-Acetyl-L-glutamate 5-phosphate + NADPH + H+ (R03443, EC 1.2.1.38). Catalysed by N-acetyl-gamma-glutamyl-phosphate reductase: argC (NV349_17145).
Step 4: N-Acetyl-L-glutamate 5-semialdehyde => N-Acetylornithine. N-Acetylornithine + 2-Oxoglutarate <=> N-Acetyl-L-glutamate 5-semialdehyde + L-Glutamate (R02283, EC 2.6.1.11). Catalysed by acetylornithine/N-succinyldiaminopimelate aminotransferase: NV349_17130.
Step 5: N-Acetylornithine => L-Ornithine. Reaction R00669 or R02282.

## Arginine biosynthesis, ornithine => arginine (module M00844, complete in this genome)
Step 1: Carbamoyl phosphate + L-Ornithine => L-Citrulline. Carbamoyl phosphate + L-Ornithine <=> Orthophosphate + L-Citrulline (R01398, EC 2.1.3.3). Catalysed by ornithine carbamoyltransferase: argF (NV349_16705).
Step 2: L-Citrulline + L-Aspartate => N-(L-Arginino)succinate. ATP + L-Citrulline + L-Aspartate <=> AMP + Diphosphate + N-(L-Arginino)succinate (R01954, EC 6.3.4.5). Catalysed by argininosuccinate synthase: NV349_13290.
Step 3: N-(L-Arginino)succinate => L-Arginine + Fumarate. N-(L-Arginino)succinate <=> Fumarate + L-Arginine (R01086, EC 4.3.2.1). Catalysed by argininosuccinate lyase: argH (NV349_00710), argH (NV349_13285).

## Ornithine-ammonia cycle (module M00978, partly present)
Step 1: Ammonia => L-Glutamine. ATP + L-Glutamate + Ammonia <=> ADP + Orthophosphate + L-Glutamine (R00253, EC 6.3.1.2). Catalysed by glutamine synthetase: glnA (NV349_05735), glnA (NV349_06105).
Step 2: L-Glutamine => Carbamoyl phosphate. 2 ATP + L-Glutamine + HCO3- + H2O <=> 2 ADP + Orthophosphate + L-Glutamate + Carbamoyl phosphate (R00575, EC 6.3.5.5). Catalysed by carbamoyl-phosphate synthase large subunit: carB (NV349_04705); carbamoyl-phosphate synthase small subunit: carA (NV349_04700).
Step 3: Carbamoyl phosphate => L-Citrulline. Reaction R01398 (argF), as in step 1 of module M00844.
Step 4: L-Citrulline => N-(L-Arginino)succinate. Reaction R01954 (NV349_13290), as in step 2 of module M00844.
Step 5: N-(L-Arginino)succinate => L-Arginine. Reaction R01086 (argH), as in step 3 of module M00844.
Step 6: L-Arginine => CO2 + Ammonia. Reaction R13308.

## Further reactions
L-Arginine => L-Ornithine + Urea. L-Arginine + H2O <=> L-Ornithine + Urea (R00551, EC 3.5.3.1). Catalysed by arginase: rocF (NV349_06740), rocF (NV349_22065).
L-Glutamate <=> Ammonia. L-Glutamate + NADP+ + H2O <=> 2-Oxoglutarate + Ammonia + NADPH + H+ (R00248, EC 1.4.1.4). Catalysed by glutamate dehydrogenase (NADP+): gdhA (NV349_07945).
L-Glutamine => Ammonia. L-Glutamine + H2O <=> L-Glutamate + Ammonia (R00256, EC 3.5.1.2, 6.3.5.5). Catalysed by carbamoyl-phosphate synthase large subunit: carB; carbamoyl-phosphate synthase small subunit: carA; phosphoribosylformylglycinamidine synthase subunit PurQ / glutaminase: purQ (NV349_20130).

## Modules complete in this genome
Ornithine biosynthesis, glutamate => ornithine (M00028)
Arginine biosynthesis, ornithine => arginine (M00844)
